One subsystem of filtered-Reactions.tbl (DriesClose/Validation-PaRMMoSaHN), a genome-scale metabolic model of an organism or community that the file does not name: 20 reactions and 2 genes.

1. Succinyl-CoA:acetyl-CoA C-acyltransferase, EC 2.3.1.9, 2.3.1.16
   CoA + 3-Oxoadipyl-CoA => Acetyl-CoA + Succinyl-CoA  (cytosol)
   Genes: KDHFCO_04870 or KDHFCO_10185

2. Acetyl-CoA:acetyl-CoA C-acetyltransferase, EC 2.3.1.16, 2.3.1.9
   2 Acetyl-CoA <=> CoA + Acetoacetyl-CoA  (cytosol)
   Genes: KDHFCO_04870 or KDHFCO_10185

3. acetyl-CoA:propanoyl-CoA 2-C-acetyltransferase, EC 2.3.1.9, 2.3.1.16
   Acetyl-CoA + Propionyl-CoA <=> CoA + 2-Methylacetoacetyl-CoA  (cytosol)
   Genes: KDHFCO_04870 or KDHFCO_10185

4. butanoyl-CoA:acetyl-CoA C-butanoyltransferase, EC 2.3.1.9, 2.3.1.16
   Acetyl-CoA + Butyryl-CoA <=> CoA + 3-Oxohexanoyl-CoA  (cytosol)
   Genes: KDHFCO_04870 or KDHFCO_10185

5. Octanoyl-CoA:acetyl-CoA C-acyltransferase, EC 2.3.1.9, 2.3.1.16
   Acetyl-CoA + Octanoyl-CoA <=> CoA + 3-Oxodecanoyl-CoA  (cytosol)
   Genes: KDHFCO_04870 or KDHFCO_10185

6. myristoyl-CoA:acetylCoA C-myristoyltransferase, EC 2.3.1.9, 2.3.1.16
   Acetyl-CoA + Myristoyl-CoA <=> CoA + 3-Oxopalmitoyl-CoA  (cytosol)
   Genes: KDHFCO_04870 or KDHFCO_10185

7. Decanoyl-CoA:acetyl-CoA C-acyltransferase, EC 2.3.1.9, 2.3.1.16
   Acetyl-CoA + Decanoyl-CoA <=> CoA + 3-Oxododecanoyl-CoA  (cytosol)
   Genes: KDHFCO_04870 or KDHFCO_10185

8. Hexanoyl-CoA:acetyl-CoA C-acyltransferase, EC 2.3.1.9, 2.3.1.16
   Acetyl-CoA + Hexanoyl-CoA <=> CoA + 3-Oxooctanoyl-CoA  (cytosol)
   Genes: KDHFCO_04870 or KDHFCO_10185

9. rxn03796, EC 2.3.1.9, 2.3.1.16
   CoA + Benzoyl acetyl-CoA <=> H+ + Acetyl-CoA + Benzoyl-CoA  (cytosol)
   Genes: KDHFCO_04870 or KDHFCO_10185

10. Acyl-CoA:acetyl-CoA C-acyltransferase, EC 2.3.1.9, 2.3.1.16
   Acetyl-CoA + Acyl-CoA <=> CoA + 3-Oxoacyl-CoA  (cytosol)
   Genes: KDHFCO_04870 or KDHFCO_10185

11. Lauroyl-CoA:acetyl-CoA C-acyltransferase, EC 2.3.1.9, 2.3.1.16
   Acetyl-CoA + Lauroyl-CoA <=> CoA + 3-Oxotetradecanoyl-CoA  (cytosol)
   Genes: KDHFCO_04870 or KDHFCO_10185

12. rxn07681, EC 2.3.1.9, 2.3.1.16
   Acetyl-CoA + OPC6-CoA <=> CoA + 3-Oxo-OPC8-CoA  (cytosol)
   Genes: KDHFCO_04870 or KDHFCO_10185

13. rxn07685, EC 2.3.1.9, 2.3.1.16
   Acetyl-CoA + OPC4-CoA <=> CoA + 3-Oxo-OPC6-CoA  (cytosol)
   Genes: KDHFCO_04870 or KDHFCO_10185

14. rxn07689, EC 2.3.1.9, 2.3.1.16
   Acetyl-CoA + (+)-7-Isojasmonic acid CoA <=> CoA + 3-Oxo-OPC4-CoA  (cytosol)
   Genes: KDHFCO_04870 or KDHFCO_10185

15. rxn07727, EC 2.3.1.9, 2.3.1.16
   Acetyl-CoA + (4Z,7Z,10Z,13Z,16Z,19Z)-Docosahexaenoyl-CoA <=> CoA + (6Z,9Z,12Z,15Z,18Z,21Z)-3-Oxotetracosahexa-6,9,12,15,18,21-enoyl-CoA  (cytosol)
   Genes: KDHFCO_04870 or KDHFCO_10185

16. rxn07743, EC 2.3.1.9, 2.3.1.16
   Acetyl-CoA + (4Z,7Z,10Z,13Z,16Z)-Docosapentaenoyl-CoA <=> CoA + (6Z,9Z,12Z,15Z,18Z)-3-Oxotetracosapenta-6,9,12,15,18-enoyl-CoA  (cytosol)
   Genes: KDHFCO_04870 or KDHFCO_10185

17. 7-methyl-3-oxo-6-octenoyl-CoA:acetyl-CoA C-acyltransferase, EC 2.3.1.9, 2.3.1.16
   CoA + 7-Methyl-3-oxo-6-octenoyl-CoA <=> Acetyl-CoA + 5-Methylhex-4-enoyl-CoA  (cytosol)
   Genes: KDHFCO_04870 or KDHFCO_10185

18. 3-methylcrotonyl-CoA:acetyl-CoA C-acyltransferase, EC 2.3.1.9, 2.3.1.16
   CoA + 5-Methyl-3-oxo-4-hexenoyl-CoA <=> H+ + Acetyl-CoA + Dimethylacryloyl-CoA  (cytosol)
   Genes: KDHFCO_04870 or KDHFCO_10185

19. acetyl-CoA C-acyltransferase, putative / 3-ketoacyl-CoA thiolase, putative, EC 2.3.1.9, 2.3.1.16
   CoA + 3alpha,7alpha-Dihydroxy-5beta-24-oxocholestanoyl-CoA => Propionyl-CoA + Chenodeoxyglycocholoyl-CoA  (cytosol)
   Genes: KDHFCO_04870 or KDHFCO_10185

20. 3-ketoacyl-CoA thiolase, EC 2.3.1.9, 2.3.1.16
   CoA + 3-Oxostearoyl-CoA => H+ + Acetyl-CoA + Palmitoyl-CoA  (cytosol)
   Genes: KDHFCO_04870 or KDHFCO_10185

Genes: KDHFCO_04870, KDHFCO_10185

Subsystem: oleate beta-oxidation